Ubiquinone and other terpenoid-quinone biosynthesis in Saccharomyces cerevisiae S288C
Subsystem of The Consensus Genome-Scale Metabolic Model of Yeast (hongzhonglu/digital_cell_course), a genome-scale metabolic model of Saccharomyces cerevisiae S288C. It holds 5 reactions and 3 genes.

1. 3-hexaprenyl-4,5-dihydroxybenzoate hydroxylase
   3-hexaprenyl-4-hydroxybenzoic acid + 0.5 oxygen -> 3-hexaprenyl-4,5-dihydroxybenzoic acid  (cytoplasm)
   Genes: YAH1 [YPL252C] or ARH1 [YDR376W]
   Evidence: PMID 15792955

2. 4-hydroxybenzoate formation
   4-hydroxybenzoyl-CoA + H2O -> 4-hydroxybenzoate + CoA + H+  (mitochondrion)
   Evidence: PMID 11583838

3. geranylgeranyltranstransferase
   geranylgeranyl diphosphate + isopentenyl diphosphate -> diphosphate + pentaprenyl diphosphate  (cytoplasm)
   Evidence: PMID 15792955

4. chorismate pyruvate lyase
   chorismate -> 4-hydroxybenzoate + pyruvate  (cytoplasm)

5. NADPH2:quinone oxidoreductase, EC 1.6.5.5
   H+ + NADPH + 2 quinone <-> NADP(+) + 2 1,4-benzosemiquinone  (cytoplasm)
   Genes: ZTA1 [YBR046C]
   Note: added after new annotation (PR #142)